One subsystem of AGORA2 Salmonella enterica subsp enterica serovar Paratyphi A str JX05 19, a genome-scale metabolic model of Salmonella enterica subsp enterica serovar Paratyphi A str JX05 19, version 2.01: 36 reactions and 39 genes.

reaction | equation | compartment | EC | gene rule | PMID
6-phospho-beta-glucosidase | H2O + Salicin 6-phosphate => 2-(Hydroxymethyl)phenol + D-Glucose 6-phosphate | cytosol | 3.2.1.86 | JXSPA_RS20030 | -
alpha-D-Glucose 6-phosphate ketol-isomerase | D-Glucose 6-phosphate <=> beta-D-glucose 6-phosphate | cytosol | 5.3.1.9 | JXSPA_RS25185 | -
beta-D-Glucose 6-phosphate ketol-isomerase | beta-D-glucose 6-phosphate <=> D-Fructose 6-phosphate | cytosol | 5.3.1.9 | JXSPA_RS25185 | -
Phosphofructokinase | ATP + D-Fructose 6-phosphate => ADP + D-Fructose 1,6-bisphosphate + H+ | cytosol | 2.7.1.11 | 1072570.3.1558_23.peg or 1072570.3.4125_22.peg | -
Fructose-Bisphosphate Aldolase | D-Fructose 1,6-bisphosphate <=> Dihydroxyacetone phosphate + Glyceraldehyde 3-phosphate | cytosol | 4.1.2.13 | 1072570.3.3061_5.peg or 1072570.3.3259_5.peg or 1072570.3.3805_5.peg or 1072570.3.687_4.peg | -
Triose-Phosphate Isomerase | Dihydroxyacetone phosphate <=> Glyceraldehyde 3-phosphate | cytosol | 5.3.1.1 | 1072570.3.4146_45.peg | -
Glyceraldehyde-3-Phosphate Dehydrogenase | Glyceraldehyde 3-phosphate + NAD+ + phosphate <=> 3-Phospho-D-glyceroyl phosphate + H+ + NADH | cytosol | 1.2.1.12, 1.2.1.59 | - | -
Acylphosphatase | 3-Phospho-D-glyceroyl phosphate + H2O => 3-Phospho-D-glycerate + H+ + phosphate | cytosol | 3.6.1.7 | JXSPA_RS14795 | -
Phosphoglycerate Kinase | 3-Phospho-D-glycerate + ATP <=> 3-Phospho-D-glyceroyl phosphate + ADP | cytosol | 2.7.2.3 | 1072570.3.3062_30.peg | -
D-Glyceraldehyde-3-phosphate:NADP+ oxidoreductase(phosphorylating) | Glyceraldehyde 3-phosphate + NADP+ + phosphate <=> 3-Phospho-D-glyceroyl phosphate + H+ + NADPH | cytosol | 1.2.1.13, 1.2.1.59 | 1072570.3.1360_12.peg or 1072570.3.4576_12.peg | -
Phosphoglycerate Mutase | D-Glycerate 2-phosphate <=> 3-Phospho-D-glycerate | cytosol | 5.4.2.1, 5.4.2.11, 5.4.2.12 | 1072570.3.2051_33.peg or 1072570.3.3718_34.peg or 1072570.3.4633_33.peg | -
Fructose-Bisphosphatase | D-Fructose 1,6-bisphosphate + H2O => D-Fructose 6-phosphate + phosphate | cytosol | 3.1.3.11 | 1072570.3.4150_10.peg or 1072570.3.4455_8.peg | -
Glucose-6-Phosphate Isomerase | D-Glucose 6-phosphate <=> D-Fructose 6-phosphate | cytosol | 5.3.1.9 | 1072570.3.4252_27.peg | -
Phosphoglucomutase | D-Glucose 1-phosphate <=> D-Glucose 6-phosphate | cytosol | 5.4.2.2, 5.4.2.5, 5.4.2.8 | - | -
Salicin 6 phosphate glucohydrolase | H2O + Salicin 6-phosphate => 2-(Hydroxymethyl)phenol + beta-D-glucose 6-phosphate | cytosol | 3.2.1.86 | JXSPA_RS20030 | -
Arbutin 6-phosphate glucohydrolase | Arbutin 6-phosphate + H2O => D-Glucose 6-phosphate + Hydroquinone | cytosol | 3.2.1.86 | JXSPA_RS20030 | -
Arbutin 6-phosphate glucohydrolase | Arbutin 6-phosphate + H2O => beta-D-glucose 6-phosphate + Hydroquinone | cytosol | 3.2.1.86 | JXSPA_RS20030 | -
alcohol dehydrogenase (ethanol) | Ethanol + NAD+ <=> Acetaldehyde + H+ + NADH | cytosol | 1.1.1.1, 1.1.1.71 | JXSPA_RS11915 or JXSPA_RS12690 or JXSPA_RS26330 | -
Aldehyde Dehydrogenase (Acetaldehyde, NAD) | Acetaldehyde + H2O + NAD+ => Acetate + 2 H+ + NADH | cytosol | 1.2.1.3, 1.2.1.5 | JXSPA_RS20405 | -
Acetyl Coenzyme A Synthetase | Acetate + ATP + CoA => Acetyl-CoA + AMP + Diphosphate | cytosol | 6.2.1.1 | JXSPA_RS25445 | -
pyruvate dehydrogenase (dihydrolipoamide) reversible | S-Acetyldihydrolipoamide + CoA <=> Acetyl-CoA + dihydrolipoamide | cytosol | 2.3.1.12 | JXSPA_RS07620 | -
pyruvate dehydrogenase (dihydrolipoamide dehydrogenase) | dihydrolipoamide + NAD+ => H+ + lipoamide + NADH | cytosol | 1.8.1.4 | JXSPA_RS07625 or JXSPA_RS07625 or JXSPA_RS16630 | -
Thiamin diphosphate carboxylase | Acetaldehyde + Thiamine diphosphate <=> Hydroxy ethyl Thiamin diphosphate | cytosol | - | JXSPA_RS08965 | -
aldehyde dehydrogenase D glyceraldehyde NAD | D-Glyceraldehyde + H2O + NAD+ => D-glycerate + 2 H+ + NADH | cytosol | - | JXSPA_RS20405 | -
6-phospho-beta-glucosidase | 6-Phospho-beta-D-glucosyl-(1,4)-D-glucose + H2O => D-Glucose 6-phosphate + D-glucose | cytosol | 3.2.1.86 | JXSPA_RS20030 | -
aldose 1-epimerase (glucose), reversible | beta D-glucose <=> D-glucose | cytosol | 5.1.3.3 | JXSPA_RS15790 | -
Hexokinase (D-Glucose:ATP) | ATP + D-glucose => ADP + D-Glucose 6-phosphate + H+ | cytosol | 2.7.1.1, 2.7.1.2 | JXSPA_RS08975 | -
Enolase | D-Glycerate 2-phosphate <=> H2O + Phosphoenolpyruvate | cytosol | 4.2.1.11 | 1072570.3.2925_3.peg | -
Pyruvate Kinase | ADP + H+ + Phosphoenolpyruvate => ATP + Pyruvate | cytosol | 2.7.1.40 | 1072570.3.1517_36.peg or 1072570.3.964_36.peg | -
L-Lactate Dehydrogenase | L-lactate + NAD+ <=> H+ + NADH + Pyruvate | cytosol | 1.1.1.27 | JXSPA_RS0106475 | -
phosphoenolpyruvate synthase | ATP + H2O + Pyruvate => AMP + 2 H+ + Phosphoenolpyruvate + phosphate | cytosol | 2.7.9.2 | JXSPA_RS13550 | -
fructose-1-phosphate kinase | ATP + D-Fructose 1-phosphate => ADP + D-Fructose 1,6-bisphosphate + H+ | cytosol | 2.7.1.56 | unknown gene and JXSPA_RS09835 | -
Glucose-1-phosphatase, irreversible | D-Glucose 1-phosphate + H2O => D-glucose + phosphate | cytosol | - | JXSPA_RS14650 | -
glucose-1-phosphate adenylyltransferase | ATP + D-Glucose 1-phosphate + H+ => ADP alpha-D-glucoside(2-) + Diphosphate | cytosol | 2.7.7.27 | JXSPA_RS22215 and unknown gene | -
ATPD-glucose 6-phosphotransferase | ATP + beta D-glucose => ADP + beta-D-glucose 6-phosphate + H+ | cytosol | 2.7.1.1 | JXSPA_RS08975 | -
Phosphofructokinase | ATP + D-Tagatose 6-phosphate => ADP + H+ + D-Tagatose 1,6-biphosphate | cytosol | 2.7.1.11 | (unknown gene and JXSPA_RS09835) or JXSPA_RS24640 | -

Genes: JXSPA_RS20030, JXSPA_RS25445, JXSPA_RS14795, JXSPA_RS11915, JXSPA_RS12690, JXSPA_RS26330, JXSPA_RS20405, 1072570.3.2925_3.peg, 1072570.3.3061_5.peg, 1072570.3.3259_5.peg, 1072570.3.3805_5.peg, 1072570.3.687_4.peg, 1072570.3.4150_10.peg, 1072570.3.4455_8.peg, JXSPA_RS09835, JXSPA_RS14650, JXSPA_RS25185, JXSPA_RS15790, 1072570.3.1360_12.peg, 1072570.3.4576_12.peg, JXSPA_RS22215, JXSPA_RS08975, JXSPA_RS0106475, JXSPA_RS07620, JXSPA_RS07625, JXSPA_RS16630, 1072570.3.1558_23.peg, 1072570.3.4125_22.peg, JXSPA_RS24640, 1072570.3.4252_27.peg, 1072570.3.3062_30.peg, 1072570.3.2051_33.peg, 1072570.3.3718_34.peg, 1072570.3.4633_33.peg, JXSPA_RS13550, 1072570.3.1517_36.peg, 1072570.3.964_36.peg, JXSPA_RS08965, 1072570.3.4146_45.peg

Subsystem: Glycolysis/gluconeogenesis